One subsystem of NceranaePA08_1199 (maureencarey/paradigm), a genome-scale metabolic model of an organism or community that the file does not name: 4 reactions and 1 gene.
The model file names no subsystems; reactions are grouped by the subsystem or pathway that their identifiers have in BiGG, VMH, KEGG or MetaCyc, so a group may be only a fragment of its pathway.

1. Coniferonic acid:CoA ligase (AMP-forming)
   ATP + Coniferonic acid (18:4(5Z,9Z,12Z,15Z)) + CoA → AMP + Coniferonyl-coa + H+ + Diphosphate  (cytosol)
   Genes: AAJ76_700015829-t41_1-p1
   MetaNetX MNXR96442

2. Fatty acid  CoA ligase  tetradecenoate, EC 6.2.1.3
   ATP + CoA + Tetradecenoate (n-C14:1) → AMP + Diphosphate + Tetradecenoyl-CoA (n-C14:1CoA)  (cytosol)
   Genes: AAJ76_700015829-t41_1-p1
   MetaNetX MNXR99148

3. Pinolenic acid:CoA ligase (AMP-forming)
   ATP + CoA + Pinolenic acid (18:3(5Z,9Z,12Z)) → AMP + Pinolenyl-coa + Diphosphate  (cytosol)
   Genes: AAJ76_700015829-t41_1-p1
   MetaNetX MNXR102318

4. Long-Chain-Fatty-Acid Coenzyme A Ligase
   ATP + CoA + Dodecanoate (n-C12:0) → AMP + Dodecanoyl-CoA (n-C12:0CoA) + Diphosphate  (cytosol)

Subsystem: Fatty Acid Metabolism